# Fatty acid biosynthesis - Paenarthrobacter sp. YJN-5
KEGG pathway payj00061
Organism: Paenarthrobacter sp. YJN-5 (Prokaryotes > Bacteria > Actinomycetota > Paenarthrobacter)
Derived from the reference map by orthology, which does not show that the pathway is active here.
Only part of this genome's gene assignments is listed here.
Class: Metabolism > Lipid metabolism

Reactions:
  Acetoacetyl-[acp] <=> (3R)-3-Hydroxybutanoyl-[acyl-carrier protein]. (3R)-3-Hydroxybutanoyl-[acyl-carrier protein] + NADP+ <=> Acetoacetyl-[acp] + NADPH + H+ (R04533, EC 1.1.1.100). Catalysed by 3-oxoacyl-[acyl-carrier protein] reductase: HMI59_14845, fabG (HMI59_21140).
  3-Oxohexanoyl-[acp] <=> (3R)-3-Hydroxyhexanoyl-[acyl-carrier protein]. (3R)-3-Hydroxyhexanoyl-[acyl-carrier protein] + NADP+ <=> 3-Oxohexanoyl-[acp] + NADPH + H+ (R04953, EC 1.1.1.100). Catalysed by 3-oxoacyl-[acyl-carrier protein] reductase: HMI59_14845, fabG.
  3-Oxooctanoyl-[acp] <=> (3R)-3-Hydroxyoctanoyl-[acyl-carrier protein]. (3R)-3-Hydroxyoctanoyl-[acyl-carrier protein] + NADP+ <=> 3-Oxooctanoyl-[acp] + NADPH + H+ (R04536, EC 1.1.1.100). Catalysed by 3-oxoacyl-[acyl-carrier protein] reductase: HMI59_14845, fabG.
  3-Oxodecanoyl-[acp] <=> (3R)-3-Hydroxydecanoyl-[acyl-carrier protein]. (3R)-3-Hydroxydecanoyl-[acyl-carrier protein] + NADP+ <=> 3-Oxodecanoyl-[acp] + NADPH (R04534, EC 1.1.1.100). Catalysed by 3-oxoacyl-[acyl-carrier protein] reductase: HMI59_14845, fabG.
  3-Oxododecanoyl-[acp] <=> (3R)-3-Hydroxydodecanoyl-[acyl-carrier protein]. (3R)-3-Hydroxydodecanoyl-[acyl-carrier protein] + NADP+ <=> 3-Oxododecanoyl-[acp] + NADPH + H+ (R04964, EC 1.1.1.100). Catalysed by 3-oxoacyl-[acyl-carrier protein] reductase: HMI59_14845, fabG.
  3-Oxotetradecanoyl-[acp] <=> (3R)-3-Hydroxytetradecanoyl-[acyl-carrier protein]. (3R)-3-Hydroxytetradecanoyl-[acyl-carrier protein] + NADP+ <=> 3-Oxotetradecanoyl-[acp] + NADPH + H+ (R04566, EC 1.1.1.100). Catalysed by 3-oxoacyl-[acyl-carrier protein] reductase: HMI59_14845, fabG.
  3-Oxohexadecanoyl-[acp] <=> (3R)-3-Hydroxypalmitoyl-[acyl-carrier protein]. (3R)-3-Hydroxypalmitoyl-[acyl-carrier protein] + NADP+ <=> 3-Oxohexadecanoyl-[acp] + NADPH + H+ (R04543, EC 1.1.1.100). Catalysed by 3-oxoacyl-[acyl-carrier protein] reductase: HMI59_14845, fabG.
  3-Oxoacyl-[acyl-carrier protein] <=> (3R)-3-Hydroxyacyl-[acyl-carrier protein]. (3R)-3-Hydroxyacyl-[acyl-carrier protein] + NADP+ <=> 3-Oxoacyl-[acyl-carrier protein] + NADPH + H+ (R02767, EC 1.1.1.100). Catalysed by 3-oxoacyl-[acyl-carrier protein] reductase: HMI59_14845, fabG.
  3-Oxostearoyl-[acp] <=> (3R)-3-Hydroxyoctadecanoyl-[acyl-carrier protein]. 3-Oxostearoyl-[acp] + NADPH + H+ <=> (3R)-3-Hydroxyoctadecanoyl-[acyl-carrier protein] + NADP+ (R07763, EC 1.1.1.100). Catalysed by 3-oxoacyl-[acyl-carrier protein] reductase: HMI59_14845, fabG.
